Sphingolipid metabolism in Calothrix sp. PCC 7507
Subsystem of Path2Models BMID000000142188, a genome-scale metabolic model of Calothrix sp. PCC 7507. It holds 3 reactions and 3 genes.
The model assigns no subsystems; reactions are grouped by the KEGG pathway of their KEGG reaction, so a group may be only a fragment of its pathway. Arrows are two-way because the pipeline did not curate directions.

reaction | equation | compartment | EC | gene rule | PMID
MNXR56950_i: UDP-glucose:N-acylsphingosine D-glucosyltransferase | H(+) + UDP + beta-D-glucosyl-(1<->1)-ceramide <-> N-acylsphingosine + UDP-D-glucose(2-) | intracellular | 2.4.1.80 | Cal7507_4168 | -
MNXR14480_i: D-Glucosyl-N-acylsphingosine glucohydrolase | H2O + beta-D-glucosyl-(1<->1)-ceramide <-> N-acylsphingosine + D-glucopyranose | intracellular | 3.2.1.45, 3.2.1.62 | Cal7507_4168 | -
MNXR6417_i: Sulfatide sulfohydrolase | 2 H(+) + D-galactosyl-N-acylsphingosine + sulfate <-> galactosylceramide sulfate + H2O | intracellular | 3.1.6.1, 3.1.6.8 | Cal7507_2588 or Cal7507_3318 | -

Genes: Cal7507_4168, Cal7507_2588, Cal7507_3318